Metabolic pathways - Paraclostridium bifermentans (part 1 of 5)
KEGG pathway pbif01100
Organism: Paraclostridium bifermentans (Prokaryotes > Bacteria > Clostridia > Paraclostridium)
Derived from the reference map by orthology, which does not show that the pathway is active here.
Only part of this genome's gene assignments is listed here.
Class: Pathway map

[Fatty acid biosynthesis, elongation (module M00083, complete in this genome)]
1. Acetyl-[acyl-carrier protein] + Malonyl-[acyl-carrier protein] <=> Acetoacetyl-[acp]. Acetyl-[acyl-carrier protein] + Malonyl-[acyl-carrier protein] <=> Acetoacetyl-[acp] + CO2 + Acyl-carrier protein (R04355, EC 2.3.1.179). Catalysed by 3-oxoacyl-[acyl-carrier-protein] synthase II: fabF (KXZ80_12730).
2. Acetoacetyl-[acp] <=> (3R)-3-Hydroxybutanoyl-[acyl-carrier protein]. (3R)-3-Hydroxybutanoyl-[acyl-carrier protein] + NADP+ <=> Acetoacetyl-[acp] + NADPH + H+ (R04533, EC 1.1.1.100). Catalysed by 3-oxoacyl-[acyl-carrier protein] reductase: fabG (KXZ80_08580), fabG (KXZ80_12740).
3. (3R)-3-Hydroxybutanoyl-[acyl-carrier protein] <=> But-2-enoyl-[acyl-carrier protein]. (3R)-3-Hydroxybutanoyl-[acyl-carrier protein] <=> But-2-enoyl-[acyl-carrier protein] + H2O (R04428, EC 4.2.1.59). Catalysed by 3-hydroxyacyl-[acyl-carrier-protein] dehydratase: fabZ (KXZ80_15095).
4. But-2-enoyl-[acyl-carrier protein] <=> Butyryl-[acp]. Butyryl-[acp] + NAD+ <=> But-2-enoyl-[acyl-carrier protein] + NADH + H+ (R04429, EC 1.3.1.9). Catalysed by enoyl-[acyl-carrier protein] reductase II: fabK (KXZ80_12750).
5. Butyryl-[acp] + Malonyl-[acyl-carrier protein] <=> 3-Oxohexanoyl-[acp]. Butyryl-[acp] + Malonyl-[acyl-carrier protein] <=> 3-Oxohexanoyl-[acp] + CO2 + Acyl-carrier protein (R04952, EC 2.3.1.179). Catalysed by 3-oxoacyl-[acyl-carrier-protein] synthase II: fabF.
6. 3-Oxohexanoyl-[acp] <=> (3R)-3-Hydroxyhexanoyl-[acyl-carrier protein]. (3R)-3-Hydroxyhexanoyl-[acyl-carrier protein] + NADP+ <=> 3-Oxohexanoyl-[acp] + NADPH + H+ (R04953, EC 1.1.1.100). Catalysed by 3-oxoacyl-[acyl-carrier protein] reductase: fabG.
7. (3R)-3-Hydroxyhexanoyl-[acyl-carrier protein] <=> trans-Hex-2-enoyl-[acp]. (3R)-3-Hydroxyhexanoyl-[acyl-carrier protein] <=> trans-Hex-2-enoyl-[acp] + H2O (R04954, EC 4.2.1.59). Catalysed by 3-hydroxyacyl-[acyl-carrier-protein] dehydratase: fabZ.
8. trans-Hex-2-enoyl-[acp] <=> Hexanoyl-[acp]. Hexanoyl-[acp] + NAD+ <=> trans-Hex-2-enoyl-[acp] + NADH + H+ (R04955, EC 1.3.1.9). Catalysed by enoyl-[acyl-carrier protein] reductase II: fabK.
9. Hexanoyl-[acp] + Malonyl-[acyl-carrier protein] <=> 3-Oxooctanoyl-[acp]. Hexanoyl-[acp] + Malonyl-[acyl-carrier protein] <=> 3-Oxooctanoyl-[acp] + CO2 + Acyl-carrier protein (R04957, EC 2.3.1.179). Catalysed by 3-oxoacyl-[acyl-carrier-protein] synthase II: fabF.
10. 3-Oxooctanoyl-[acp] <=> (3R)-3-Hydroxyoctanoyl-[acyl-carrier protein]. (3R)-3-Hydroxyoctanoyl-[acyl-carrier protein] + NADP+ <=> 3-Oxooctanoyl-[acp] + NADPH + H+ (R04536, EC 1.1.1.100). Catalysed by 3-oxoacyl-[acyl-carrier protein] reductase: fabG.
11. (3R)-3-Hydroxyoctanoyl-[acyl-carrier protein] <=> trans-Oct-2-enoyl-[acp]. (3R)-3-Hydroxyoctanoyl-[acyl-carrier protein] <=> trans-Oct-2-enoyl-[acp] + H2O (R04537, EC 4.2.1.59). Catalysed by 3-hydroxyacyl-[acyl-carrier-protein] dehydratase: fabZ.
12. trans-Oct-2-enoyl-[acp] <=> Octanoyl-[acp]. Octanoyl-[acp] + NAD+ <=> trans-Oct-2-enoyl-[acp] + NADH + H+ (R04958, EC 1.3.1.9). Catalysed by enoyl-[acyl-carrier protein] reductase II: fabK.
13. Octanoyl-[acp] + Malonyl-[acyl-carrier protein] <=> 3-Oxodecanoyl-[acp]. Octanoyl-[acp] + Malonyl-[acyl-carrier protein] <=> 3-Oxodecanoyl-[acp] + CO2 + Acyl-carrier protein (R04960, EC 2.3.1.179). Catalysed by 3-oxoacyl-[acyl-carrier-protein] synthase II: fabF.
14. 3-Oxodecanoyl-[acp] <=> (3R)-3-Hydroxydecanoyl-[acyl-carrier protein]. (3R)-3-Hydroxydecanoyl-[acyl-carrier protein] + NADP+ <=> 3-Oxodecanoyl-[acp] + NADPH (R04534, EC 1.1.1.100). Catalysed by 3-oxoacyl-[acyl-carrier protein] reductase: fabG.
15. (3R)-3-Hydroxydecanoyl-[acyl-carrier protein] <=> trans-Dec-2-enoyl-[acp]. (3R)-3-Hydroxydecanoyl-[acyl-carrier protein] <=> trans-Dec-2-enoyl-[acp] + H2O (R04535, EC 4.2.1.59). Catalysed by 3-hydroxyacyl-[acyl-carrier-protein] dehydratase: fabZ.
16. trans-Dec-2-enoyl-[acp] <=> Decanoyl-[acp]. Decanoyl-[acp] + NAD+ <=> trans-Dec-2-enoyl-[acp] + NADH + H+ (R04961, EC 1.3.1.9). Catalysed by enoyl-[acyl-carrier protein] reductase II: fabK.
17. Decanoyl-[acp] + Malonyl-[acyl-carrier protein] <=> 3-Oxododecanoyl-[acp]. Decanoyl-[acp] + Malonyl-[acyl-carrier protein] <=> 3-Oxododecanoyl-[acp] + CO2 + Acyl-carrier protein (R04963, EC 2.3.1.179). Catalysed by 3-oxoacyl-[acyl-carrier-protein] synthase II: fabF.
18. 3-Oxododecanoyl-[acp] <=> (3R)-3-Hydroxydodecanoyl-[acyl-carrier protein]. (3R)-3-Hydroxydodecanoyl-[acyl-carrier protein] + NADP+ <=> 3-Oxododecanoyl-[acp] + NADPH + H+ (R04964, EC 1.1.1.100). Catalysed by 3-oxoacyl-[acyl-carrier protein] reductase: fabG.
19. (3R)-3-Hydroxydodecanoyl-[acyl-carrier protein] <=> trans-Dodec-2-enoyl-[acp]. (3R)-3-Hydroxydodecanoyl-[acyl-carrier protein] <=> trans-Dodec-2-enoyl-[acp] + H2O (R04965, EC 4.2.1.59). Catalysed by 3-hydroxyacyl-[acyl-carrier-protein] dehydratase: fabZ.
20. trans-Dodec-2-enoyl-[acp] <=> Dodecanoyl-[acyl-carrier protein]. Dodecanoyl-[acyl-carrier protein] + NAD+ <=> trans-Dodec-2-enoyl-[acp] + NADH + H+ (R04724, EC 1.3.1.9). Catalysed by enoyl-[acyl-carrier protein] reductase II: fabK.
21. Dodecanoyl-[acyl-carrier protein] + Malonyl-[acyl-carrier protein] <=> 3-Oxotetradecanoyl-[acp]. Dodecanoyl-[acyl-carrier protein] + Malonyl-[acyl-carrier protein] <=> 3-Oxotetradecanoyl-[acp] + CO2 + Acyl-carrier protein (R04726, EC 2.3.1.179). Catalysed by 3-oxoacyl-[acyl-carrier-protein] synthase II: fabF.
22. 3-Oxotetradecanoyl-[acp] <=> (3R)-3-Hydroxytetradecanoyl-[acyl-carrier protein]. (3R)-3-Hydroxytetradecanoyl-[acyl-carrier protein] + NADP+ <=> 3-Oxotetradecanoyl-[acp] + NADPH + H+ (R04566, EC 1.1.1.100). Catalysed by 3-oxoacyl-[acyl-carrier protein] reductase: fabG.
23. (3R)-3-Hydroxytetradecanoyl-[acyl-carrier protein] <=> trans-Tetradec-2-enoyl-[acp]. (3R)-3-Hydroxytetradecanoyl-[acyl-carrier protein] <=> trans-Tetradec-2-enoyl-[acp] + H2O (R04568, EC 4.2.1.59). Catalysed by 3-hydroxyacyl-[acyl-carrier-protein] dehydratase: fabZ.
24. trans-Tetradec-2-enoyl-[acp] <=> Tetradecanoyl-[acp]. Tetradecanoyl-[acp] + NAD+ <=> trans-Tetradec-2-enoyl-[acp] + NADH + H+ (R04966, EC 1.3.1.9). Catalysed by enoyl-[acyl-carrier protein] reductase II: fabK.
25. Tetradecanoyl-[acp] + Malonyl-[acyl-carrier protein] <=> 3-Oxohexadecanoyl-[acp]. Tetradecanoyl-[acp] + Malonyl-[acyl-carrier protein] <=> 3-Oxohexadecanoyl-[acp] + CO2 + Acyl-carrier protein (R04968, EC 2.3.1.179). Catalysed by 3-oxoacyl-[acyl-carrier-protein] synthase II: fabF.
26. 3-Oxohexadecanoyl-[acp] <=> (3R)-3-Hydroxypalmitoyl-[acyl-carrier protein]. (3R)-3-Hydroxypalmitoyl-[acyl-carrier protein] + NADP+ <=> 3-Oxohexadecanoyl-[acp] + NADPH + H+ (R04543, EC 1.1.1.100). Catalysed by 3-oxoacyl-[acyl-carrier protein] reductase: fabG.
27. (3R)-3-Hydroxypalmitoyl-[acyl-carrier protein] <=> trans-Hexadec-2-enoyl-[acp]. (3R)-3-Hydroxypalmitoyl-[acyl-carrier protein] <=> trans-Hexadec-2-enoyl-[acp] + H2O (R04544, EC 4.2.1.59). Catalysed by 3-hydroxyacyl-[acyl-carrier-protein] dehydratase: fabZ.
28. trans-Hexadec-2-enoyl-[acp] <=> Hexadecanoyl-[acp]. Hexadecanoyl-[acp] + NAD+ <=> trans-Hexadec-2-enoyl-[acp] + NADH + H+ (R04969, EC 1.3.1.9). Catalysed by enoyl-[acyl-carrier protein] reductase II: fabK.

[Glycolysis (Embden-Meyerhof pathway), glucose => pyruvate (module M00001, complete in this genome)]
1. alpha-D-Glucose <=> alpha-D-Glucose 6-phosphate. ATP + alpha-D-Glucose <=> ADP + alpha-D-Glucose 6-phosphate (R01786, EC 2.7.1.2). Catalysed by glucokinase: KXZ80_13315.
2. alpha-D-Glucose 6-phosphate <=> D-Fructose 6-phosphate (R13199, EC 5.3.1.9). Catalysed by glucose-6-phosphate isomerase: KXZ80_01625.
3. D-Fructose 6-phosphate <=> D-Fructose 1,6-bisphosphate. ATP + D-Fructose 6-phosphate <=> ADP + D-Fructose 1,6-bisphosphate (R00756, EC 2.7.1.11). Catalysed by 6-phosphofructokinase 1: pfkA (KXZ80_01440).
4. D-Fructose 1,6-bisphosphate <=> Glycerone phosphate + D-Glyceraldehyde 3-phosphate (R01068, EC 4.1.2.13). Catalysed by fructose-bisphosphate aldolase, class II: fba (KXZ80_14205).
5. Glycerone phosphate <=> D-Glyceraldehyde 3-phosphate. D-Glyceraldehyde 3-phosphate <=> Glycerone phosphate (R01015, EC 5.3.1.1). Catalysed by triosephosphate isomerase (TIM): tpiA (KXZ80_01855).
6. D-Glyceraldehyde 3-phosphate <=> 3-Phospho-D-glyceroyl phosphate. D-Glyceraldehyde 3-phosphate + Orthophosphate + NAD+ <=> 3-Phospho-D-glyceroyl phosphate + NADH + H+ (R01061, EC 1.2.1.12). Catalysed by glyceraldehyde 3-phosphate dehydrogenase (phosphorylating): gap (KXZ80_01845), gap (KXZ80_05815).
7. 3-Phospho-D-glyceroyl phosphate <=> 3-Phospho-D-glycerate. ATP + 3-Phospho-D-glycerate <=> ADP + 3-Phospho-D-glyceroyl phosphate (R01512, EC 2.7.2.3). Catalysed by phosphoglycerate kinase: KXZ80_01850.
8. 3-Phospho-D-glycerate <=> 2-Phospho-D-glycerate. 2-Phospho-D-glycerate <=> 3-Phospho-D-glycerate (R01518, EC 5.4.2.12). Catalysed by 2,3-bisphosphoglycerate-independent phosphoglycerate mutase: gpmI (KXZ80_01860).
9. 2-Phospho-D-glycerate <=> Phosphoenolpyruvate. 2-Phospho-D-glycerate <=> Phosphoenolpyruvate + H2O (R00658, EC 4.2.1.11). Catalysed by enolase 1/2/3: eno (KXZ80_01865).
10. Phosphoenolpyruvate <=> Pyruvate. ATP + Pyruvate <=> ADP + Phosphoenolpyruvate (R00200, EC 2.7.1.40). Catalysed by pyruvate kinase: pyk (KXZ80_01445), pyk (KXZ80_01885).

[Lysine biosynthesis, DAP aminotransferase pathway, aspartate => lysine (module M00527, complete in this genome)]
1. L-Aspartate <=> 4-Phospho-L-aspartate. ATP + L-Aspartate <=> ADP + 4-Phospho-L-aspartate (R00480, EC 2.7.2.4). Catalysed by aspartate kinase: dapG (KXZ80_04395).
2. 4-Phospho-L-aspartate <=> L-Aspartate 4-semialdehyde. L-Aspartate 4-semialdehyde + Orthophosphate + NADP+ <=> 4-Phospho-L-aspartate + NADPH + H+ (R02291, EC 1.2.1.11). Catalysed by aspartate-semialdehyde dehydrogenase: KXZ80_04770.
3. L-Aspartate 4-semialdehyde <=> (2S,4S)-4-Hydroxy-2,3,4,5-tetrahydrodipicolinate. L-Aspartate 4-semialdehyde + Pyruvate <=> (2S,4S)-4-Hydroxy-2,3,4,5-tetrahydrodipicolinate + H2O (R10147, EC 4.3.3.7). Catalysed by 4-hydroxy-tetrahydrodipicolinate synthase: dapA (KXZ80_04775).
4. (2S,4S)-4-Hydroxy-2,3,4,5-tetrahydrodipicolinate <=> 2,3,4,5-Tetrahydrodipicolinate. 2,3,4,5-Tetrahydrodipicolinate + NAD+ + H2O <=> (2S,4S)-4-Hydroxy-2,3,4,5-tetrahydrodipicolinate + NADH + H+ (R04198, EC 1.17.1.8). Catalysed by 4-hydroxy-tetrahydrodipicolinate reductase: dapB (KXZ80_04780). Alternatively: 2,3,4,5-Tetrahydrodipicolinate + NADP+ + H2O <=> (2S,4S)-4-Hydroxy-2,3,4,5-tetrahydrodipicolinate + NADPH + H+ (R04199, EC 1.17.1.8). Catalysed by 4-hydroxy-tetrahydrodipicolinate reductase: dapB.
5. 2,3,4,5-Tetrahydrodipicolinate <=> LL-2,6-Diaminoheptanedioate. LL-2,6-Diaminoheptanedioate + 2-Oxoglutarate <=> 2,3,4,5-Tetrahydrodipicolinate + L-Glutamate + H2O (R07613, EC 2.6.1.83). Catalysed by LL-diaminopimelate aminotransferase: KXZ80_13805.
6. LL-2,6-Diaminoheptanedioate <=> meso-2,6-Diaminoheptanedioate (R02735, EC 5.1.1.7). Catalysed by diaminopimelate epimerase: dapF (KXZ80_12920).
7. meso-2,6-Diaminoheptanedioate <=> L-Lysine. meso-2,6-Diaminoheptanedioate <=> L-Lysine + CO2 (R00451, EC 4.1.1.20). Catalysed by diaminopimelate decarboxylase: lysA (KXZ80_09180).

[Gluconeogenesis, oxaloacetate => fructose-6P (module M00003, complete in this genome)]
1. Oxaloacetate <=> Phosphoenolpyruvate. ATP + Oxaloacetate <=> ADP + Phosphoenolpyruvate + CO2 (R00341, EC 4.1.1.49). Catalysed by phosphoenolpyruvate carboxykinase (ATP): KXZ80_04970.
2. Phosphoenolpyruvate <=> 2-Phospho-D-glycerate. Reaction R00658 (eno), as in step 9 of module M00001.
3. 2-Phospho-D-glycerate <=> 3-Phospho-D-glycerate. Reaction R01518 (gpmI), as in step 8 of module M00001.
4. 3-Phospho-D-glycerate <=> 3-Phospho-D-glyceroyl phosphate. Reaction R01512 (KXZ80_01850), as in step 7 of module M00001.
5. 3-Phospho-D-glyceroyl phosphate <=> D-Glyceraldehyde 3-phosphate. Reaction R01061 (gap), as in step 6 of module M00001.
6. D-Glyceraldehyde 3-phosphate <=> Glycerone phosphate. Reaction R01015 (tpiA), as in step 5 of module M00001.
7. Glycerone phosphate + D-Glyceraldehyde 3-phosphate <=> D-Fructose 1,6-bisphosphate. Reaction R01068 (fba), as in step 4 of module M00001.
8. D-Fructose 1,6-bisphosphate <=> D-Fructose 6-phosphate. D-Fructose 1,6-bisphosphate + H2O <=> D-Fructose 6-phosphate + Orthophosphate (R00762, EC 3.1.3.11). Catalysed by fructose-1,6-bisphosphatase II: glpX (KXZ80_01125); fructose-1,6-bisphosphatase III: KXZ80_06250.

[Reductive acetyl-CoA pathway (Wood-Ljungdahl pathway) (module M00377, complete in this genome)]
1. CO2 <=> CO. CO + H2O + 2 Oxidized ferredoxin <=> CO2 + 2 Reduced ferredoxin + 2 H+ (R07157, EC 1.2.7.4). Catalysed by anaerobic carbon-monoxide dehydrogenase iron sulfur subunit: KXZ80_14955; anaerobic carbon-monoxide dehydrogenase catalytic subunit: cooS (KXZ80_13960), cooS (KXZ80_14960).
2. From the substrate of step 1: CO2 <=> Formate. CO2 + Hydrogen <=> Formate (R12754, EC 1.17.98.5). Catalysed by formate dehydrogenase (hydrogenase) / hydrogen-dependent carbon dioxide reductase: fdhF (KXZ80_04810); iron hydrogenase HydA2: KXZ80_04830.
3. Formate + Tetrahydrofolate <=> 10-Formyltetrahydrofolate. Tetrahydrofolate + Formate + ATP <=> ADP + Orthophosphate + 10-Formyltetrahydrofolate (R00943, EC 6.3.4.3). Catalysed by formate--tetrahydrofolate ligase: KXZ80_13950.
4. 10-Formyltetrahydrofolate <=> 5,10-Methenyltetrahydrofolate. 5,10-Methenyltetrahydrofolate + H2O <=> 10-Formyltetrahydrofolate + H+ (R01655, EC 3.5.4.9). Catalysed by methylenetetrahydrofolate dehydrogenase (NADP+) / methenyltetrahydrofolate cyclohydrolase: KXZ80_13940; methenyltetrahydrofolate cyclohydrolase: KXZ80_02960, KXZ80_13945.
5. 5,10-Methenyltetrahydrofolate <=> 5,10-Methylenetetrahydrofolate. 5,10-Methylenetetrahydrofolate + NADP+ <=> 5,10-Methenyltetrahydrofolate + NADPH (R01220, EC 1.5.1.5). Catalysed by methylenetetrahydrofolate dehydrogenase (NADP+) / methenyltetrahydrofolate cyclohydrolase: KXZ80_13940.
6. 5,10-Methylenetetrahydrofolate <=> 5-Methyltetrahydrofolate. 5-Methyltetrahydrofolate + NAD+ <=> 5,10-Methylenetetrahydrofolate + NADH + H+ (R07168, EC 1.5.1.54). Catalysed by methylenetetrahydrofolate reductase (NADH): KXZ80_13930.
7. CO + 5-Methyltetrahydrofolate => Tetrahydrofolate + Acetyl-CoA. 5-Methyltetrahydrofolate + Co(I) corrinoid protein + H+ <=> Methyl-Co(III) corrinoid protein + Tetrahydrofolate (R02289, EC 2.1.1.258). Catalysed by 5-methyltetrahydrofolate corrinoid/iron sulfur protein methyltransferase: KXZ80_13905. Then: Acetyl-CoA + Co(I) corrinoid protein + H+ <=> CO + Methyl-Co(III) corrinoid protein + CoA (R08433, EC 2.3.1.169). Catalysed by acetyl-CoA synthase: cdhC (KXZ80_13900). Alternatively: Tetrahydrofolate + Acetyl-CoA <=> 5-Methyltetrahydrofolate + CoA + CO (R10243, EC 2.1.1.258, 2.3.1.169). Catalysed by acetyl-CoA decarbonylase/synthase, CODH/ACS complex subunit delta: KXZ80_13915; acetyl-CoA decarbonylase/synthase, CODH/ACS complex subunit gamma: KXZ80_13910; acetyl-CoA synthase: cdhC; 5-methyltetrahydrofolate corrinoid/iron sulfur protein methyltransferase: KXZ80_13905.

[Shikimate pathway, phosphoenolpyruvate + erythrose-4P => chorismate (module M00022, complete in this genome)]
1. Phosphoenolpyruvate + D-Erythrose 4-phosphate <=> 2-Dehydro-3-deoxy-D-arabino-heptonate 7-phosphate. Phosphoenolpyruvate + D-Erythrose 4-phosphate + H2O <=> 2-Dehydro-3-deoxy-D-arabino-heptonate 7-phosphate + Orthophosphate (R01826, EC 2.5.1.54). Catalysed by 3-deoxy-7-phosphoheptulonate synthase: aroF (KXZ80_06210).
2. 2-Dehydro-3-deoxy-D-arabino-heptonate 7-phosphate <=> 3-Dehydroquinate. 2-Dehydro-3-deoxy-D-arabino-heptonate 7-phosphate <=> 3-Dehydroquinate + Orthophosphate (R03083, EC 4.2.3.4). Catalysed by 3-dehydroquinate synthase: aroB (KXZ80_13245).
3. 3-Dehydroquinate <=> 3-Dehydroshikimate. 3-Dehydroquinate <=> 3-Dehydroshikimate + H2O (R03084, EC 4.2.1.10). Catalysed by 3-dehydroquinate dehydratase II: aroQ (KXZ80_12495).
4. 3-Dehydroshikimate <=> Shikimate. Shikimate + NADP+ <=> 3-Dehydroshikimate + NADPH + H+ (R02413, EC 1.1.1.25). Catalysed by shikimate dehydrogenase: aroE (KXZ80_12525).
5. Shikimate <=> Shikimate 3-phosphate. ATP + Shikimate <=> ADP + Shikimate 3-phosphate (R02412, EC 2.7.1.71). Catalysed by shikimate kinase: KXZ80_12500.
6. Shikimate 3-phosphate <=> 5-O-(1-Carboxyvinyl)-3-phosphoshikimate. Phosphoenolpyruvate + Shikimate 3-phosphate <=> Orthophosphate + 5-O-(1-Carboxyvinyl)-3-phosphoshikimate (R03460, EC 2.5.1.19). Catalysed by 3-phosphoshikimate 1-carboxyvinyltransferase: aroA (KXZ80_13240).
7. 5-O-(1-Carboxyvinyl)-3-phosphoshikimate <=> Chorismate. 5-O-(1-Carboxyvinyl)-3-phosphoshikimate <=> Chorismate + Orthophosphate (R01714, EC 4.2.3.5). Catalysed by chorismate synthase: aroC (KXZ80_13250).

[UDP-MurNAc biosynthesis, Fru-6P => UDP-MurNAc (module M00995, complete in this genome)]
1. D-Fructose 6-phosphate <=> D-Glucosamine 6-phosphate. L-Glutamine + D-Fructose 6-phosphate <=> L-Glutamate + D-Glucosamine 6-phosphate (R00768, EC 2.6.1.16). Catalysed by glutamine---fructose-6-phosphate transaminase (isomerizing): glmS (KXZ80_15130).
2. D-Glucosamine 6-phosphate <=> alpha-D-Glucosamine 1-phosphate. alpha-D-Glucosamine 1-phosphate <=> D-Glucosamine 6-phosphate (R02060, EC 5.4.2.10). Catalysed by phosphoglucosamine mutase: glmM (KXZ80_15135).
3. alpha-D-Glucosamine 1-phosphate <=> N-Acetyl-alpha-D-glucosamine 1-phosphate. Acetyl-CoA + alpha-D-Glucosamine 1-phosphate <=> CoA + N-Acetyl-alpha-D-glucosamine 1-phosphate (R05332, EC 2.3.1.157). Catalysed by bifunctional UDP-N-acetylglucosamine pyrophosphorylase / glucosamine-1-phosphate N-acetyltransferase: glmU (KXZ80_01025).
4. N-Acetyl-alpha-D-glucosamine 1-phosphate <=> UDP-N-acetyl-alpha-D-glucosamine. UTP + N-Acetyl-alpha-D-glucosamine 1-phosphate <=> Diphosphate + UDP-N-acetyl-alpha-D-glucosamine (R00416, EC 2.7.7.23). Catalysed by bifunctional UDP-N-acetylglucosamine pyrophosphorylase / glucosamine-1-phosphate N-acetyltransferase: glmU.
5. UDP-N-acetyl-alpha-D-glucosamine <=> UDP-N-acetyl-3-(1-carboxyvinyl)-D-glucosamine. Phosphoenolpyruvate + UDP-N-acetyl-alpha-D-glucosamine <=> UDP-N-acetyl-3-(1-carboxyvinyl)-D-glucosamine + Orthophosphate (R00660, EC 2.5.1.7). Catalysed by UDP-N-acetylglucosamine 1-carboxyvinyltransferase: murA (KXZ80_13140), murA (KXZ80_15120).
6. UDP-N-acetyl-3-(1-carboxyvinyl)-D-glucosamine <=> UDP-N-acetylmuramate. UDP-N-acetylmuramate + NAD+ <=> UDP-N-acetyl-3-(1-carboxyvinyl)-D-glucosamine + NADH + H+ (R03191, EC 1.3.1.98). Catalysed by UDP-N-acetylmuramate dehydrogenase: murB (KXZ80_01405). Alternatively: UDP-N-acetylmuramate + NADP+ <=> UDP-N-acetyl-3-(1-carboxyvinyl)-D-glucosamine + NADPH + H+ (R03192, EC 1.3.1.98). Catalysed by UDP-N-acetylmuramate dehydrogenase: murB.

[Pentose phosphate pathway, non-oxidative phase, fructose-6P => ribose-5P (module M00007, complete in this genome)]
1. D-Fructose 6-phosphate + D-Glyceraldehyde 3-phosphate <=> D-Erythrose 4-phosphate + D-Xylulose 5-phosphate (R01067, EC 2.2.1.1). Catalysed by transketolase: KXZ80_01260, KXZ80_01265.
2. D-Erythrose 4-phosphate + D-Fructose 6-phosphate <=> Sedoheptulose 7-phosphate + D-Glyceraldehyde 3-phosphate. Sedoheptulose 7-phosphate + D-Glyceraldehyde 3-phosphate <=> D-Erythrose 4-phosphate + D-Fructose 6-phosphate (R08575, EC 2.2.1.2). Catalysed by transaldolase: fsa (KXZ80_01120), fsa (KXZ80_08485), fsa (KXZ80_09775).
3. Sedoheptulose 7-phosphate + D-Glyceraldehyde 3-phosphate <=> D-Ribose 5-phosphate + D-Xylulose 5-phosphate (R01641, EC 2.2.1.1). Catalysed by transketolase: KXZ80_01260, KXZ80_01265.
4. D-Xylulose 5-phosphate <=> D-Ribulose 5-phosphate. D-Ribulose 5-phosphate <=> D-Xylulose 5-phosphate (R01529, EC 5.1.3.1). Catalysed by ribulose-phosphate 3-epimerase: rpe (KXZ80_12840).
5. D-Ribulose 5-phosphate <=> D-Ribose 5-phosphate. D-Ribose 5-phosphate <=> D-Ribulose 5-phosphate (R01056, EC 5.3.1.6). Catalysed by ribose 5-phosphate isomerase B: rpiB (KXZ80_01170).

[Coenzyme A biosynthesis, pantothenate => CoA (module M00120, complete in this genome)]
1. Pantothenate <=> D-4'-Phosphopantothenate. ATP + Pantothenate <=> ADP + D-4'-Phosphopantothenate (R03018, EC 2.7.1.33). Catalysed by type III pantothenate kinase: KXZ80_15375.
2. D-4'-Phosphopantothenate <=> (R)-4'-Phosphopantothenoyl-L-cysteine. CTP + D-4'-Phosphopantothenate + L-Cysteine <=> CMP + Diphosphate + (R)-4'-Phosphopantothenoyl-L-cysteine (R04231, EC 6.3.2.5). Catalysed by phosphopantothenoylcysteine decarboxylase / phosphopantothenate---cysteine ligase: coaBC (KXZ80_12895).
3. (R)-4'-Phosphopantothenoyl-L-cysteine <=> Pantetheine 4'-phosphate. (R)-4'-Phosphopantothenoyl-L-cysteine <=> Pantetheine 4'-phosphate + CO2 (R03269, EC 4.1.1.36). Catalysed by phosphopantothenoylcysteine decarboxylase / phosphopantothenate---cysteine ligase: coaBC.
4. Pantetheine 4'-phosphate <=> Dephospho-CoA. ATP + Pantetheine 4'-phosphate <=> Diphosphate + Dephospho-CoA (R03035, EC 2.7.7.3). Catalysed by pantetheine-phosphate adenylyltransferase: coaD (KXZ80_12800).
5. Dephospho-CoA <=> CoA. ATP + Dephospho-CoA <=> ADP + CoA (R00130, EC 2.7.1.24). Catalysed by dephospho-CoA kinase: coaE (KXZ80_03045).

[Polyamine biosynthesis, arginine => agmatine => putrescine => spermidine (module M00133, complete in this genome)]
1. L-Arginine <=> Agmatine. L-Arginine <=> Agmatine + CO2 (R00566, EC 4.1.1.19). Catalysed by arginine decarboxylase: KXZ80_00890, KXZ80_04585.
2. Agmatine <=> Putrescine. Agmatine + H2O <=> Putrescine + Urea (R01157, EC 3.5.3.11). Catalysed by agmatinase: speB (KXZ80_04600).
3. New starting compound: S-Adenosyl-L-methionine <=> S-Adenosylmethioninamine. S-Adenosyl-L-methionine + H+ <=> S-Adenosylmethioninamine + CO2 (R00178, EC 4.1.1.50). Catalysed by S-adenosylmethionine decarboxylase: speD (KXZ80_04590).
4. S-Adenosylmethioninamine + Putrescine <=> Spermidine. S-Adenosylmethioninamine + Putrescine <=> 5'-Methylthioadenosine + Spermidine (R01920, EC 2.5.1.16). Catalysed by spermidine synthase: speE (KXZ80_04595).

[Histidine degradation, histidine => N-formiminoglutamate => glutamate (module M00045, complete in this genome)]
1. L-Histidine <=> Urocanate. L-Histidine <=> Urocanate + Ammonia (R01168, EC 4.3.1.3). Catalysed by histidine ammonia-lyase: hutH (KXZ80_02940).
2. Urocanate <=> 4-Imidazolone-5-propanoate. 4-Imidazolone-5-propanoate <=> Urocanate + H2O (R02914, EC 4.2.1.49). Catalysed by urocanate hydratase: KXZ80_02945.
3. 4-Imidazolone-5-propanoate <=> N-Formimino-L-glutamate. 4-Imidazolone-5-propanoate + H2O <=> N-Formimino-L-glutamate (R02288, EC 3.5.2.7). Catalysed by imidazolonepropionase: hutI (KXZ80_02955).
4. N-Formimino-L-glutamate <=> N-Formyl-L-glutamate. Reaction R02286.
5. N-Formyl-L-glutamate <=> L-Glutamate. Reaction R00525.
* Alternative to steps 4-5: N-Formimino-L-glutamate <=> L-Glutamate. 5-Formiminotetrahydrofolate + L-Glutamate <=> Tetrahydrofolate + N-Formimino-L-glutamate (R02287, EC 2.1.2.5). Catalysed by glutamate formiminotransferase / 5-formyltetrahydrofolate cyclo-ligase: ftcD (KXZ80_02950), ftcD (KXZ80_09885).

[Glycine cleavage system (module M00621, complete in this genome)]
1. Glycine + Lipoylprotein <=> [Protein]-S8-aminomethyldihydrolipoyllysine + CO2 (R03425, EC 1.4.4.2). Catalysed by glycine cleavage system P protein (glycine dehydrogenase) subunit 1: gcvPA (KXZ80_06935), gcvPA (KXZ80_09265); glycine cleavage system P protein (glycine dehydrogenase) subunit 2: gcvPB (KXZ80_06940), gcvPB (KXZ80_09260).
2. [Protein]-S8-aminomethyldihydrolipoyllysine + Tetrahydrofolate <=> Dihydrolipoylprotein + 5,10-Methylenetetrahydrofolate + Ammonia (R04125, EC 2.1.2.10). Catalysed by glycine cleavage system T protein (aminomethyltransferase): gcvT (KXZ80_06930).
3. Dihydrolipoylprotein <=> Lipoylprotein. Dihydrolipoylprotein + NAD+ <=> Lipoylprotein + NADH + H+ (R03815, EC 1.8.1.4). Catalysed by dihydrolipoyl dehydrogenase: lpdA (KXZ80_13925).
4. From the substrate of step 2: Glycine + Tetrahydrofolate <=> Ammonia + 5,10-Methylenetetrahydrofolate. Glycine + Tetrahydrofolate + NAD+ <=> 5,10-Methylenetetrahydrofolate + Ammonia + CO2 + NADH + H+ (R01221, EC 1.4.1.27). Catalysed by glycine cleavage system P protein (glycine dehydrogenase) subunit 1: gcvPA; glycine cleavage system P protein (glycine dehydrogenase) subunit 2: gcvPB; dihydrolipoyl dehydrogenase: lpdA; glycine cleavage system T protein (aminomethyltransferase): gcvT; glycine cleavage system H protein: gcvH (KXZ80_13895).

[Galactose degradation, Leloir pathway, galactose => alpha-D-glucose-1P (module M00632, complete in this genome)]
1. D-Galactose <=> alpha-D-Galactose (R10619, EC 5.1.3.3). Catalysed by aldose 1-epimerase: KXZ80_07210.
2. alpha-D-Galactose <=> alpha-D-Galactose 1-phosphate. ATP + alpha-D-Galactose <=> ADP + alpha-D-Galactose 1-phosphate (R01092, EC 2.7.1.6). Catalysed by galactokinase: KXZ80_07200.
3. alpha-D-Galactose 1-phosphate + UDP-glucose <=> UDP-alpha-D-galactose + D-Glucose 1-phosphate. UDP-glucose + alpha-D-Galactose 1-phosphate <=> D-Glucose 1-phosphate + UDP-alpha-D-galactose (R00955, EC 2.7.7.12). Catalysed by UDPglucose--hexose-1-phosphate uridylyltransferase: KXZ80_07205, KXZ80_11585.
4. UDP-alpha-D-galactose <=> UDP-glucose. UDP-glucose <=> UDP-alpha-D-galactose (R00291, EC 5.1.3.2). Catalysed by UDP-glucose 4-epimerase: galE (KXZ80_12055).

[Fatty acid biosynthesis, initiation (module M00082, complete in this genome)]
1. Acetyl-CoA <=> Malonyl-CoA. ATP + Acetyl-CoA + HCO3- <=> ADP + Orthophosphate + Malonyl-CoA (R00742, EC 6.4.1.2). Catalysed by acetyl-CoA carboxylase, biotin carboxylase subunit: accC (KXZ80_07890); acetyl-CoA carboxylase carboxyl transferase subunit alpha: KXZ80_07880; acetyl-CoA carboxylase carboxyl transferase subunit beta: accD (KXZ80_07885); acetyl-CoA carboxylase biotin carboxyl carrier protein: accB (KXZ80_07895).
2. Malonyl-CoA <=> Malonyl-[acyl-carrier protein]. Malonyl-CoA + Acyl-carrier protein <=> CoA + Malonyl-[acyl-carrier protein] (R01626, EC 2.3.1.39). Catalysed by [acyl-carrier-protein] S-malonyltransferase: fabD (KXZ80_12745).
3. From the substrate of step 1: Acetyl-CoA <=> Acetyl-[acyl-carrier protein]. Reaction R01624.
4. Acetyl-[acyl-carrier protein] + Malonyl-[acyl-carrier protein] <=> Acetoacetyl-[acp]. Reaction R04355 (fabF), as in step 1 of module M00083.
* Alternative to steps 3-4: Acetyl-CoA + Malonyl-[acyl-carrier protein] <=> Acetoacetyl-[acp]. Acetyl-CoA + Malonyl-[acyl-carrier protein] <=> Acetoacetyl-[acp] + CoA + CO2 (R10707, EC 2.3.1.180). Catalysed by 3-oxoacyl-[acyl-carrier-protein] synthase III: KXZ80_12755.

[Pyruvate oxidation, pyruvate => acetyl-CoA (module M00307, complete in this genome)]
1. Pyruvate + Thiamin diphosphate => 2-(alpha-Hydroxyethyl)thiamine diphosphate. Reaction R00014.
2. 2-(alpha-Hydroxyethyl)thiamine diphosphate + Enzyme N6-(lipoyl)lysine => [Dihydrolipoyllysine-residue acetyltransferase] S-acetyldihydrolipoyllysine + Thiamin diphosphate. Reaction R03270.
3. [Dihydrolipoyllysine-residue acetyltransferase] S-acetyldihydrolipoyllysine => Acetyl-CoA + Enzyme N6-(dihydrolipoyl)lysine. Reaction R02569.
* Alternative to steps 1-3: Pyruvate <=> Acetyl-CoA. Pyruvate + CoA + NAD+ <=> Acetyl-CoA + CO2 + NADH + H+ (R00209, EC 1.2.1.104). Catalysed by dihydrolipoyl dehydrogenase: lpdA. Alternatively: 2 Reduced ferredoxin + Acetyl-CoA + CO2 + 2 H+ <=> 2 Oxidized ferredoxin + Pyruvate + CoA (R01196, EC 1.2.7.1, 1.2.7.11). Catalysed by 2-oxoglutarate/2-oxoacid ferredoxin oxidoreductase subunit alpha: KXZ80_08655, KXZ80_15150; 2-oxoglutarate/2-oxoacid ferredoxin oxidoreductase subunit beta: KXZ80_08650, KXZ80_15145; pyruvate-ferredoxin/flavodoxin oxidoreductase: nifJ (KXZ80_03025), nifJ (KXZ80_13220). Alternatively: Pyruvate + CoA + Oxidized flavodoxin <=> Acetyl-CoA + CO2 + Reduced flavodoxin (R10866, EC 1.2.8.1). Catalysed by pyruvate-ferredoxin/flavodoxin oxidoreductase: nifJ.
4. Enzyme N6-(dihydrolipoyl)lysine <=> Enzyme N6-(lipoyl)lysine. Enzyme N6-(dihydrolipoyl)lysine + NAD+ <=> Enzyme N6-(lipoyl)lysine + NADH + H+ (R07618, EC 1.8.1.4). Catalysed by dihydrolipoyl dehydrogenase: lpdA.

[Glycogen biosynthesis, glucose-1P => glycogen/starch (module M00854, complete in this genome)]
1. D-Glucose 1-phosphate <=> UDP-glucose. UTP + D-Glucose 1-phosphate <=> Diphosphate + UDP-glucose (R00289, EC 2.7.7.9). Catalysed by UTP--glucose-1-phosphate uridylyltransferase: galU (KXZ80_11975), galU (KXZ80_12060), galU (KXZ80_13525).
2. UDP-glucose <=> Amylose. Reaction R00292.
3. From the substrate of step 1: D-Glucose 1-phosphate <=> ADP-glucose. ATP + D-Glucose 1-phosphate <=> Diphosphate + ADP-glucose (R00948, EC 2.7.7.27). Catalysed by glucose-1-phosphate adenylyltransferase: glgD (KXZ80_15005), KXZ80_15010.
4. ADP-glucose <=> Amylose. ADP-glucose + Amylose <=> ADP + Amylose (R02421, EC 2.4.1.21). Catalysed by starch synthase: glgA (KXZ80_15000).
5. Amylose <=> Starch (R02110, EC 2.4.1.18). Catalysed by 1,4-alpha-glucan branching enzyme: glgB (KXZ80_15015).

[Thiamine salvage pathway, HMP/HET => TMP (module M00899, complete in this genome)]
1. 5-(2-Hydroxyethyl)-4-methylthiazole <=> 4-Methyl-5-(2-phosphooxyethyl)thiazole. ATP + 5-(2-Hydroxyethyl)-4-methylthiazole <=> ADP + 4-Methyl-5-(2-phosphooxyethyl)thiazole (R04448, EC 2.7.1.50). Catalysed by hydroxyethylthiazole kinase: thiM (KXZ80_04880).
2. New starting compound: 4-Amino-5-hydroxymethyl-2-methylpyrimidine <=> 4-Amino-2-methyl-5-(phosphooxymethyl)pyrimidine. ATP + 4-Amino-5-hydroxymethyl-2-methylpyrimidine <=> ADP + 4-Amino-2-methyl-5-(phosphooxymethyl)pyrimidine (R03471, EC 2.7.1.49). Catalysed by hydroxymethylpyrimidine/phosphomethylpyrimidine kinase: thiD (KXZ80_04875).
3. 4-Amino-2-methyl-5-(phosphooxymethyl)pyrimidine <=> 4-Amino-5-hydroxymethyl-2-methylpyrimidine diphosphate. ATP + 4-Amino-2-methyl-5-(phosphooxymethyl)pyrimidine <=> ADP + 4-Amino-5-hydroxymethyl-2-methylpyrimidine diphosphate (R04509, EC 2.7.4.7). Catalysed by hydroxymethylpyrimidine/phosphomethylpyrimidine kinase: thiD.
4. 4-Amino-5-hydroxymethyl-2-methylpyrimidine diphosphate + 4-Methyl-5-(2-phosphooxyethyl)thiazole <=> Thiamin monophosphate. 4-Amino-5-hydroxymethyl-2-methylpyrimidine diphosphate + 4-Methyl-5-(2-phosphooxyethyl)thiazole <=> Diphosphate + Thiamin monophosphate (R03223, EC 2.5.1.3). Catalysed by thiamine-phosphate pyrophosphorylase: KXZ80_02660, thiE (KXZ80_04895).

[UDP-GalNAcA biosynthesis, UDP-GlcNAc => UDP-GalNAcA (module M01036, complete in this genome)]
1. UDP-N-acetyl-alpha-D-glucosamine <=> UDP-N-acetyl-2-amino-2-deoxy-D-glucuronate. UDP-N-acetyl-alpha-D-glucosamine + 2 NAD+ + H2O <=> UDP-N-acetyl-2-amino-2-deoxy-D-glucuronate + 2 NADH + 2 H+ (R00421, EC 1.1.1.136). Catalysed by UDP-N-acetyl-D-glucosamine/UDP-N-acetyl-D-galactosamine dehydrogenase: KXZ80_12005, KXZ80_12075.
2. UDP-N-acetyl-2-amino-2-deoxy-D-glucuronate <=> UDP-N-acetyl-D-galactosaminuronic acid (R08706, EC 5.1.3.45). Catalysed by UDP-N-acetylglucosamine/UDP-N-acetyl-alpha-D-glucosaminouronate 4-epimerase: KXZ80_12000.
3. From the substrate of step 1: UDP-N-acetyl-alpha-D-glucosamine <=> UDP-N-acetyl-D-galactosamine (R00418, EC 5.1.3.7). Catalysed by UDP-N-acetylglucosamine/UDP-N-acetyl-alpha-D-glucosaminouronate 4-epimerase: KXZ80_12000.
